Path2Models BMID000000142584: Histidine metabolism
Organism: Raoultella ornithinolytica B6
16 reactions and 14 genes.
The model assigns no subsystems; reactions are grouped by the KEGG pathway of their KEGG reaction, so a group may be only a fragment of its pathway. Arrows are two-way because the pipeline did not curate directions.

reaction | equation | compartment | EC | gene rule | PMID
MNXR55662_i: 4-imidazolone-5-propanoate amidohydrolase | H(+) + H2O + 4-Imidazolone-5-propanoate ⇌ H(+) + N-formimidoyl-L-glutamate(1-) | intracellular | 3.5.2.7 | RORB6_11240 | -
MNXR33152_i: N-Formimino-L-glutamate formiminohydrolase | H2O + N-formimidoyl-L-glutamate(1-) ⇌ formamide + L-glutamate | intracellular | 3.5.3.8 | RORB6_11235 | -
MNXR31722_i: 5-Amino-2-oxopentanoate:2-oxoglutarate aminotransferase | 3-(imidazol-4-yl)-2-oxopropyl phosphate(2-) + L-glutamate ⇌ L-histidinol phosphate(1-) + 2-oxoglutarate | intracellular | 2.6.1.9 | RORB6_02205 | -
MNXR2969_i: L-Histidinol-phosphate phosphohydrolase | L-histidinol(1+) + phosphate ⇌ L-histidinol phosphate(1-) + H2O | intracellular | 3.1.3.15 | RORB6_02200 | -
MNXR31741_i: R04558 | H(+) + D-erythro-1-(imidazol-4-yl)glycerol 3-phosphate(2-) + 5-amino-1-(5-phospho-D-ribosyl)imidazole-4-carboxamide(2-) + L-glutamate ⇌ 5-[(5-phospho-1-deoxy-D-ribulos-1-ylimino)methylamino]-1-(5-phospho-D-ribosyl)imidazole-4-carboxamide + L-glutamine zwitterion | intracellular | 2.4.2.-, 4.1.3.- | RORB6_02185 or RORB6_02195 | -
MNXR4439_i: N-(5'-Phospho-D-ribosylformimino)-5-amino-1- (5''-phospho-D-ribosyl)-4-imidazolecarboxamide ketol-isomerase | 1-(5-phospho-D-ribosyl)-5-[(5-phospho-D-ribosylamino)methylideneamino]imidazole-4-carboxamide(4-) ⇌ 5-[(5-phospho-1-deoxy-D-ribulos-1-ylimino)methylamino]-1-(5-phospho-D-ribosyl)imidazole-4-carboxamide | intracellular | 5.3.1.16 | RORB6_02190 | -
MNXR32839_i: 5-Formiminotetrahydrofolate:L-glutamate N-formiminotransferase | L-glutamate + 5-formimidoyltetrahydrofolate(2-) ⇌ N-formimidoyl-L-glutamate(1-) + (6S)-5,6,7,8-tetrahydrofolate | intracellular | 2.1.2.5, 4.3.1.4 | RORB6_11235 | -
MNXR56038_i: 4,5-Dihydro-4-oxo-5-imidazolepropanoate hydro-lyase | H(+) + 4-Imidazolone-5-propanoate ⇌ H(+) + H2O + trans-urocanate | intracellular | 4.2.1.49 | RORB6_11225 | -
MNXR2963_i: L-histidine ammonia-lyase (urocanate-forming) | NH4(+) + trans-urocanate ⇌ L-histidine zwitterion | intracellular | 4.3.1.3 | RORB6_08190 or RORB6_11220 | -
MNXR2964_i: L-histidine carboxy-lyase (histamine-forming) | H(+) + L-histidine zwitterion ⇌ CO(2) + histaminium | intracellular | 4.1.1.22, 4.1.1.28 | RORB6_18940 | -
MNXR59227_i: L-histidinal:NAD+ oxidoreductase | H2O + L-histidinal + NAD(+) ⇌ 2 H(+) + NADH(2-) + L-histidine zwitterion | intracellular | 1.1.1.23 | RORB6_02210 | -
MNXR58251_i: L-Histidinol:NAD+ oxidoreductase | H(+) + NADH(2-) + L-histidinal ⇌ L-histidinol(1+) + NAD(+) | intracellular | 1.1.1.23 | RORB6_02210 | -
MNXR55088_i: 1-(5-phospho-D-ribosyl)-ATP:diphosphate phospho-alpha-D-ribosyl-transferase | ATP + 5-phosphoribosyl diphosphate ⇌ diphosphate(3-) + 1-(5-phospho-D-ribosyl)-ATP | intracellular | 2.4.2.17 | RORB6_02215 | -
MNXR4426_i: Phosphoribosyl-ATP pyrophosphohydrolase | H(+) + diphosphate(3-) + 1-(5-phosphoribosyl)-5'-AMP ⇌ 1-(5-phospho-D-ribosyl)-ATP + H2O | intracellular | 3.6.1.31 | RORB6_02180 | -
MNXR3090_i: D-erythro-1-(Imidazol-4-yl)glycerol 3-phosphate hydro-lyase | 3-(imidazol-4-yl)-2-oxopropyl phosphate(2-) + H2O ⇌ D-erythro-1-(imidazol-4-yl)glycerol 3-phosphate(2-) | intracellular | 4.2.1.19 | RORB6_02200 | -
MNXR4424_i: 1-(5-phospho-D-ribosyl)-AMP 1,6-hydrolase | 1-(5-phospho-D-ribosyl)-5-[(5-phospho-D-ribosylamino)methylideneamino]imidazole-4-carboxamide(4-) ⇌ 1-(5-phosphoribosyl)-5'-AMP + H2O | intracellular | 3.5.4.19 | RORB6_02180 | -